Lactobacillus aviarius strain UMNLAv7 (Tjmoutinho/Lactobacillus), a genome-scale metabolic model of Ligilactobacillus aviarius: subsystems with one or two reactions
The model file names no subsystems; reactions are grouped by the subsystem or pathway that their identifiers have in BiGG, VMH, KEGG or MetaCyc, so a group may be only a fragment of its pathway.

Methane metabolism
- ATP + D-fructose-6-phosphate ⇌ ADP + H+ + D-fructose-1,6-bisphosphate in the cytosol. ATP:D-fructose-6-phosphate 1-phosphotransferase (EC 2.7.1.11), encoded by 1606__SBML_DOT8SBML_DOT__peg_._137 or (1606__SBML_DOT8SBML_DOT__peg_._274 or 1606__SBML_DOT8SBML_DOT__peg_._390).
- D-fructose-1,6-bisphosphate ⇌ Glycerone-phosphate + Glyceraldehyde3-phosphate in the cytosol. D-fructose-1,6-bisphosphate D-glyceraldehyde-3-phosphate-lyase (glycerone-phosphate-forming) (EC 4.1.2.13), encoded by 1606__SBML_DOT8SBML_DOT__peg_._721.

(aminomethyl)phosphonate degradation
- H2O + PPi → 2 Phosphate + H+ in the cytosol. diphosphate phosphohydrolase (EC 3.6.1.1), encoded by 1606__SBML_DOT8SBML_DOT__peg_._342.

Vitamin B6 metabolism
- H2O + NAD + D-Erythrose4-phosphate → NADH + 2 H+ + 4-Phosphoerythronate in the cytosol. D-erythrose 4-phosphate:NAD+ oxidoreductase (EC 1.2.1.72), encoded by 1606__SBML_DOT8SBML_DOT__peg_._1181 or 1606__SBML_DOT8SBML_DOT__peg_._323 or 1606__SBML_DOT8SBML_DOT__peg_._384 or 1606__SBML_DOT8SBML_DOT__peg_._746 or 1606__SBML_DOT8SBML_DOT__peg_._85.
- L-Glutamine + Glyceraldehyde3-phosphate + D-Ribulose5-phosphate → 3 H2O + Phosphate + Pyridoxal phosphate + L-Glutamate + H+ in the cytosol. Pyridoxal 5-phosphate synthase, no gene assigned.

beta-Alanine metabolism
- H2O + N-Acetyl-beta-alanine ⇌ Acetate + beta-Alanine in the cytosol. N-Acetyl-beta-alanine amidohydrolase (EC 3.5.1.21), encoded by 1606__SBML_DOT8SBML_DOT__peg_._558.
- L-Aspartate + H+ → CO2 + beta-Alanine in the cytosol. L-aspartate 1-carboxy-lyase (beta-alanine-forming) (EC 4.1.1.11, 4.1.1.15), encoded by 1606__SBML_DOT8SBML_DOT__peg_._842.

Phosphonate and phosphinate metabolism
- CTP + Ciliatine ⇌ PPi + H+ + CMPciliatine in the cytosol. CTP:ethanolamine-phosphate cytidylyltransferase (EC 2.7.7.14), encoded by 1606__SBML_DOT8SBML_DOT__peg_._243.

Taurine and hypotaurine metabolism
- ATP + Acetate ⇌ ADP + Acetylphosphate in the cytosol. ATP:acetate phosphotransferase (EC 2.7.2.1, 2.7.2.15), encoded by 1606__SBML_DOT8SBML_DOT__peg_._1407 or 1606__SBML_DOT8SBML_DOT__peg_._1431 or 1606__SBML_DOT8SBML_DOT__peg_._948.
- Phosphate + Acetyl-CoA ⇌ CoA + Acetylphosphate in the cytosol. acetyl-CoA:phosphate acetyltransferase (EC 2.3.1.8), encoded by 1606__SBML_DOT8SBML_DOT__peg_._312.

Inositol phosphate metabolism
- H2O + Inositol 1-phosphate → Phosphate + L-Inositol in the cytosol. 1D-myo-Inositol 1-phosphate phosphohydrolase (EC 3.1.3.25), encoded by 1606__SBML_DOT8SBML_DOT__peg_._753.
- H2O + Inositol 4-phosphate → Phosphate + L-Inositol in the cytosol. 1D-myo-Inositol 4-phosphate phosphohydrolase (EC 3.1.3.25), encoded by 1606__SBML_DOT8SBML_DOT__peg_._753.

pyruvate fermentation to opines
- H2O + NAD + beta-Alanopine ⇌ NADH + Pyruvate + H+ + beta-Alanine in the cytosol. N-(D-1-carboxyethyl)-beta-alanine:NAD+ oxidoreductase (beta-alanine-forming) (EC 1.5.1.26), encoded by 1606__SBML_DOT8SBML_DOT__peg_._1378.

L-proline biosynthesis II (from arginine)
- H2O + 2 H+ + Citrulline ⇌ CO2 + NH3 + Ornithine in the cytosol. L-Citrulline N5-carbamoyldihydrolase (EC 3.5.1.20), encoded by 1606__SBML_DOT8SBML_DOT__peg_._853.

poly(ribitol phosphate) wall teichoic acid biosynthesis I (B. subtilis)
- UDP-N-acetyl-D-mannosamine + Undecaprenyl diphospho N-acetyl-glucosamine ⇌ UDP + N-Acetyl-beta-D-mannosaminyl-1,4-N-acetyl-D- glucosaminyldiphosphoundecaprenol in the cytosol. UDP-N-acetyl-D-mannosamine:N-acetyl-beta-D-glucosaminyldiphosphoundecaprenol beta-1,4-N-acetylmannosaminyltransferase (EC 2.4.1.187), encoded by 1606__SBML_DOT8SBML_DOT__peg_._1359.

Sphingolipid metabolism
- H2O + Sphingomyelin ⇌ H+ + Ceramide + Phosphocholine in the cytosol. Sphingomyelin cholinephosphohydrolase (EC 3.1.4.12), encoded by 1606__SBML_DOT8SBML_DOT__peg_._881.

fructan biosynthesis
- 2 Sucrose ⇌ D-Glucose + 1F-beta-D-Fructosylsucrose in the cytosol. sucrose:sucrose 1'-beta-D-fructosyltransferase (EC 2.4.1.99), encoded by 1606__SBML_DOT8SBML_DOT__peg_._1358.

glycerol degradation I
- Glycerol [cytosol] ⇌ Glycerol [extracellular]. glycerol transport in/out via diffusion reversible, encoded by 1606__SBML_DOT8SBML_DOT__peg_._28.

citrate lyase activation
- ATP + Dephospho-CoA ⇌ Adenine + 2'-(5''-triphosphoribosyl)-3'-dephospho-CoA in the cytosol. ATP:3'-dephospho-CoA 5-triphosphoribosyltransferase (EC 2.4.2.52, 2.7.8.25), encoded by 1606__SBML_DOT8SBML_DOT__peg_._454.

Lysine degradation
- L-3-Aminobutyryl-CoA ⇌ NH3 + H+ + Crotonyl-CoA in the cytosol. L-3-Aminobutyryl-CoA ammonia-lyase (EC 4.3.1.14), encoded by 1606__SBML_DOT8SBML_DOT__peg_._1446.
- 2-Oxo-6-aminocaproate → H2O + H+ + delta1-Piperideine-2-carboxylate in the cytosol. 6-Amino-2-oxohexanoate cyclation, no gene assigned.

Clavulanic acid biosynthesis
- L-Arginine + Glyceraldehyde3-phosphate ⇌ Phosphate + H+ + L-N2-(2-Carboxyethyl)arginine in the cytosol. rxn03762 (EC 2.5.1.66), encoded by 1606__SBML_DOT8SBML_DOT__peg_._1283 or 1606__SBML_DOT8SBML_DOT__peg_._464.

Riboflavin metabolism
- ATP + Riboflavin ⇌ ADP + FMN + H+ in the cytosol. ATP:riboflavin 5'-phosphotransferase (EC 2.7.1.26), encoded by 1606__SBML_DOT8SBML_DOT__peg_._148 and 1606__SBML_DOT8SBML_DOT__peg_._148.
- ATP + FMN → PPi + FAD in the cytosol. ATP:FMN adenylyltransferase (EC 2.7.7.2), encoded by 1606__SBML_DOT8SBML_DOT__peg_._148 and 1606__SBML_DOT8SBML_DOT__peg_._148.

Carbon fixation in photosynthetic organisms
- Sedoheptulose 1,7-bisphosphate ⇌ Glycerone-phosphate + D-Erythrose4-phosphate in the cytosol. Sedoheptulose 1,7-bisphosphate D-glyceraldehyde-3-phosphate-lyase (EC 4.1.2.-, 4.1.2.13), encoded by 1606__SBML_DOT8SBML_DOT__peg_._721.
- Phosphate + D-fructose-6-phosphate → H2O + Acetylphosphate + D-Erythrose4-phosphate in the cytosol. D-fructose-6-phosphate D-erythrose-4-phosphate-lyase (adding phosphate; acetyl-phosphate-forming) (EC 4.1.2.22), encoded by 1606__SBML_DOT8SBML_DOT__peg_._616.

Synthesis and degradation of ketone bodies
- H2O + Acetyl-CoA + Acetoacetyl-CoA → CoA + H+ + HMG-CoA in the cytosol. acetyl-CoA:acetoacetyl-CoA C-acetyltransferase (thioester-hydrolysing, carboxymethyl-forming) (EC 2.3.3.10, 4.1.3.5), encoded by 1606__SBML_DOT8SBML_DOT__peg_._778.

Ether lipid metabolism
- CMP + 2 H+ + Plasmenylethanolamine ⇌ CDPethanolamine + 1-Alkenyl-2-acylglycerol in the cytosol. rxn07261 (EC 2.7.8.1), encoded by 1606__SBML_DOT8SBML_DOT__peg_._299.
- CDPethanolamine + 1-Alkyl-2-acylglycerol ⇌ CMP + 2 H+ + 1-Alkyl-2-acylglycerophosphoethanolamine in the cytosol. CDPethanolamine:1-alkyl-2-acylglycerol ethanolaminephosphotransferase (EC 2.7.8.1), encoded by 1606__SBML_DOT8SBML_DOT__peg_._299.

Lipoic acid metabolism
- ATP + Lipoate ⇌ PPi + Lipoyl-AMP in the cytosol. ATP:lipoate adenylyltransferase (EC 2.7.7.63), encoded by 1606__SBML_DOT8SBML_DOT__peg_._175.

succinoglycan biosynthesis
- UDP-galactose + Undecaprenylphosphate ⇌ UMP + alpha-D-Galactosyl-diphosphoundecaprenol in the cytosol. UDP galactose:undecaprenyl-phosphate galactose phosphotransferase (EC 2.7.8.6), encoded by 1606__SBML_DOT8SBML_DOT__peg_._892 or 1606__SBML_DOT8SBML_DOT__peg_._969.

superpathway of chorismate metabolism
- H2O + GTP → Formate + H+ + 7,8-Dihydroneopterin 3'-triphosphate in the cytosol. GTP 7,8-8,9-dihydrolase (EC 3.5.4.16), encoded by 1606__SBML_DOT8SBML_DOT__peg_._449.
- 1-4-Dihydroxy-2-naphthoate + Farnesylfarnesylgeraniol → CO2 + PPi + 2-Demethylmenaquinol 8 in the cytosol. 1,4-dihydroxy-2-naphthoate octaprenyltransferase (EC 2.5.1.74), no gene assigned.

Flavone and flavonol biosynthesis
- S-Adenosyl-L-methionine + Apigenin ⇌ S-Adenosyl-homocysteine + H+ + Acacetin in the cytosol. S-Adenosyl-L-methionine:5,7,4'-trihydroxyflavone 4'-O-methyltransferase (EC 2.1.1.75), encoded by 1606__SBML_DOT8SBML_DOT__peg_._1532.

Butanoate metabolism
- ACTN ⇌ (S)-Acetoin in the cytosol. (R)-Acetoin racemase (EC 5.1.2.4), encoded by 1606__SBML_DOT8SBML_DOT__peg_._617.

rubber biosynthesis
- Isopentenyldiphosphate + Farnesyldiphosphate → PPi + H+ + trans,trans,cis-Geranylgeranyl diphosphate in the cytosol. Farnesyl diphosphate:Isopentenyl diphosphate farnesyl cistransferase (EC 2.5.1.-), encoded by 1606__SBML_DOT8SBML_DOT__peg_._172.

Nitrogen metabolism
- H2O + NADP + Nitrite ⇌ NADPH + H+ + Nitrate in the cytosol. nitrite:NADP+ oxidoreductase (EC 1.7.1.2, 1.7.1.3), encoded by 1606__SBML_DOT8SBML_DOT__peg_._635.

sophoraflavanone G biosynthesis
- DMAPP + Leachianone G ⇌ PPi + H+ + Sophoraflavanone G in the cytosol. dimethylallyl-diphosphate:leachianone-G 2''-dimethylallyltransferase (EC 2.5.1.71), encoded by 1606__SBML_DOT8SBML_DOT__peg_._209.

Histidine metabolism
- L-Glutamate + Formamide → H2O + N-Formimino-L-glutamate in the cytosol. N-Formimino-L-glutamate formiminohydrolase (EC 3.5.3.8), encoded by 1606__SBML_DOT8SBML_DOT__peg_._356.
- L-Glutamate + 5-Formiminotetrahydrofolate ⇌ Tetrahydrofolate + N-Formimino-L-glutamate in the cytosol. 5-Formiminotetrahydrofolate:L-glutamate N-formiminotransferase (EC 2.1.2.5), encoded by 1606__SBML_DOT8SBML_DOT__peg_._201.

heterolactic fermentation
- NAD + 6-Phospho-D-gluconate ⇌ NADH + CO2 + D-Ribulose5-phosphate in the cytosol. rxn11040 (EC 1.1.1.343, 1.1.1.44), encoded by 1606__SBML_DOT8SBML_DOT__peg_._773.

ATP biosynthesis
- ADP [cytosol] + Phosphate [cytosol] + 4 H+ [extracellular] ⇌ H2O [cytosol] + ATP [cytosol] + 3 H+ [cytosol]. F(1)-ATPase (EC 3.6.3.14, 7.1.2.2), encoded by 1606__SBML_DOT8SBML_DOT__peg_._458 and 1606__SBML_DOT8SBML_DOT__peg_._459 and 1606__SBML_DOT8SBML_DOT__peg_._460 and 1606__SBML_DOT8SBML_DOT__peg_._461 and 1606__SBML_DOT8SBML_DOT__peg_._462.

D-Alanine metabolism
- L-Alanine ⇌ D-Alanine in the cytosol. alanine racemase (EC 5.1.1.1), encoded by 1606__SBML_DOT8SBML_DOT__peg_._930 or 1606__SBML_DOT8SBML_DOT__peg_._1200.
- ATP + 2 D-Alanine → ADP + Phosphate + H+ + Ala-Ala in the cytosol. D-AlanineD-Alanine ligase (ADP-forming) (EC 6.3.2.4), no gene assigned.

Citrate cycle (TCA cycle)
- L-Malate ⇌ H2O + Fumarate in the cytosol. (S)-malate hydro-lyase (fumarate-forming) (EC 4.2.1.2), encoded by 1606__SBML_DOT8SBML_DOT__peg_._1536.

Lipopolysaccharide biosynthesis
- CTP + KDO → PPi + H+ + CMP-KDO in the cytosol. CTP:3-deoxy-D-manno-octulosonate cytidylyltransferase (EC 2.7.7.38), encoded by 1606__SBML_DOT8SBML_DOT__peg_._171.

superpathway of methylglyoxal degradation
- D-Lactate + Ubiquinone-8 → Pyruvate + Ubiquinol-8 in the cytosol. D-lactate dehydrogenase (EC 1.1.-.-, 1.1.2.4, 1.1.5.-), encoded by 1606__SBML_DOT8SBML_DOT__peg_._1315 or 1606__SBML_DOT8SBML_DOT__peg_._801.

Carotenoid biosynthesis
- Violaxanthin ⇌ Neoxanthin in the cytosol. violaxanthin-neoxanthin isomerase (epoxide-opening) (EC 5.3.99.9), encoded by 1606__SBML_DOT8SBML_DOT__peg_._1350 or 1606__SBML_DOT8SBML_DOT__peg_._642 or 1606__SBML_DOT8SBML_DOT__peg_._710.
- 9'-cis-Neoxanthin ⇌ 9-cis-Violaxanthin in the cytosol. violaxanthin-neoxanthin isomerase (epoxide-opening) (EC 5.3.99.9), encoded by 1606__SBML_DOT8SBML_DOT__peg_._1350 or 1606__SBML_DOT8SBML_DOT__peg_._642 or 1606__SBML_DOT8SBML_DOT__peg_._710.

Cyanoamino acid metabolism
- (Z)-Phenylacetaldehyde oxime ⇌ H2O + Benzyl cyanide in the cytosol. (Z)-phenylacetaldehyde-oxime hydro-lyase (EC 4.99.1.7), encoded by 1606__SBML_DOT8SBML_DOT__peg_._930.

Ascorbate and aldarate metabolism
- Phosphate + H+ + GDP-L-galactose ⇌ GDP + L-Galactose 1-phosphate in the cytosol. rxn07493 (EC 2.7.7.-, 2.7.7.69), encoded by 1606__SBML_DOT8SBML_DOT__peg_._1381.

Glycosphingolipid biosynthesis - ganglio series
- CMP-N-acetylneuraminate + GM3 ⇌ CMP + H+ + GD3 in the cytosol. CMP-N-acetylneuraminate:alpha-N-acetylneuraminyl-2,3-beta-D-galactoside alpha-2,8-N-acetylneuraminyltransferase (EC 2.4.99.8), encoded by 1606__SBML_DOT8SBML_DOT__peg_._792.

Benzoate degradation
- H+ + 4-Carboxymuconolactone → CO2 + 3-oxoadipate-enol-lactone in the cytosol. 4-Carboxymuconolactone carboxy-lyase (EC 4.1.1.44), encoded by 1606__SBML_DOT8SBML_DOT__peg_._34.
- H2O + NAD + CO2 + Quinol → NADH + O2 + 2 H+ + 4-Hydroxybenzoate in the cytosol. 4-hydroxybenzoate,NADH:oxygen oxidoreductase (1-hydroxylating, decarboxylating) (EC 1.14.13.64), no gene assigned.

Drug metabolism - other enzymes
- PRPP + 5-FU ⇌ PPi + 5-Fluorouridine monophosphate in the cytosol. 5-fluorouridine monophosphate:diphosphate phospho-alpha-D-ribosyl-transferase (EC 2.4.2.10), encoded by 1606__SBML_DOT8SBML_DOT__peg_._359.
- H2O + H+ + 5'-Deoxy-5-fluorocytidine ⇌ NH3 + Doxifluridine in the cytosol. 5'-deoxy-5-fluorocytidine aminohydrolase (EC 3.5.4.5), encoded by 1606__SBML_DOT8SBML_DOT__peg_._789.

Glycerolipid metabolism
- ATP + Glycerone ⇌ ADP + H+ + Glycerone-phosphate in the cytosol. ATP:glycerone phosphotransferase (EC 2.7.1.29), encoded by 1606__SBML_DOT8SBML_DOT__peg_._904.

C5-Branched dibasic acid metabolism
- CO2 + 2-Oxobutyrate ⇌ H+ + Methyloxaloacetate in the cytosol. methyloxaloacetate carboxy-lyase (2-oxobutanoate-forming) (EC 4.1.1.3), encoded by 1606__SBML_DOT8SBML_DOT__peg_._592.

sedoheptulose bisphosphate bypass
- ATP + Sedoheptulose7-phosphate ⇌ ADP + H+ + Sedoheptulose 1,7-bisphosphate in the cytosol. ATP:Sedoheptulose 7-phosphate 1-phosphotransferase (EC 2.7.1.11), encoded by 1606__SBML_DOT8SBML_DOT__peg_._137 or (1606__SBML_DOT8SBML_DOT__peg_._274 or 1606__SBML_DOT8SBML_DOT__peg_._390).

pyruvate fermentation to ethanol II
- Pyruvate + H+ ⇌ CO2 + Acetaldehyde in the cytosol. pyruvate carboxy-lyase (acetaldehyde-forming) (EC 4.1.1.1), encoded by 1606__SBML_DOT8SBML_DOT__peg_._14 or 1606__SBML_DOT8SBML_DOT__peg_._14.

pentose phosphate pathway (oxidative branch) I
- NADP + D-glucose-6-phosphate ⇌ NADPH + H+ + 6-phospho-D-glucono-1-5-lactone in the cytosol. D-glucose-6-phosphate:NADP+ 1-oxidoreductase (EC 1.1.1.363, 1.1.1.49), encoded by 1606__SBML_DOT8SBML_DOT__peg_._694.

L-carnitine degradation I
- Carnitine [extracellular] + gamma-butyrobetaine [cytosol] ⇌ Carnitine [cytosol] + gamma-butyrobetaine [extracellular]. Carnitine/butyrobetaine antiporter, encoded by 1606__SBML_DOT8SBML_DOT__peg_._902.

superpathway of pentose and pentitol degradation
- D-Arabinonate ⇌ H2O + 2-Dehydro-3-deoxy-D-xylonate in the cytosol. D-Arabinonate hydro-lyase (EC 4.2.1.5), encoded by 1606__SBML_DOT8SBML_DOT__peg_._533.

enterobacterial common antigen biosynthesis
- UDP-N-acetylglucosamine + Undecaprenylphosphate → UMP + Undecaprenyl diphospho N-acetyl-glucosamine in the cytosol. UDP-N-acetyl-D-glucosamine:undecaprenyl-phosphate N-acetyl-D-glucosamine phosphotransferase (EC 2.7.8.33), no gene assigned.

Fatty Acid Degradation
- 2 Acetyl-CoA → CoA + Acetoacetyl-CoA in the cytosol. Acetyl-CoA:acetyl-CoA C-acetyltransferase (EC 2.3.1.9), no gene assigned.

L-leucine degradation I
- NAD + CoA + 4MOP → NADH + CO2 + Isovaleryl-CoA in the cytosol. 4-methyl-2-oxopentanoate:NAD+ oxidoreductase (CoA-mehtylpropanoylating) (EC 1.2.1.25), no gene assigned.

L-isoleucine degradation I
- NAD + CoA + 3MOP → NADH + CO2 + 2-Methylbutyryl-CoA in the cytosol. (S)-3-methyl-2-oxopentanoate:NAD+ 2-oxidoreductase (CoA-methylbutanoylating) (EC 1.2.1.-, 1.2.1.25), no gene assigned.

Valine, leucine and isoleucine degradation
- 2-Oxoglutarate + L-Isoleucine → L-Glutamate + 3MOP in the cytosol. L-Isoleucine:2-oxoglutarate aminotransferase (EC 2.6.1.42), no gene assigned.
- 2-Oxoglutarate + L-Leucine → L-Glutamate + 4MOP in the cytosol. L-Leucine:2-oxoglutarate aminotransferase (EC 2.6.1.42, 2.6.1.6, 2.6.1.67), no gene assigned.

superpathway of ergosterol biosynthesis I
- NADP + 2 PPi + H+ + Supraene → NADPH + 2 Farnesyldiphosphate in the cytosol. Squalene synthase (EC 2.5.1.21), no gene assigned.